Pathway: Metabolic pathways - Mycolicibacterium litorale (part 2 of 4)
KEGG pathway mll01100
Organism: Mycolicibacterium litorale (Prokaryotes > Bacteria > Actinomycetota > Mycolicibacterium)
Projected from a reference pathway through KEGG orthologs, so not all of it need apply to this organism.
Only part of this genome's gene assignments is listed here.

Citrate cycle, second carbon oxidation, 2-oxoglutarate => oxaloacetate (module M00011, partly present):
2. [Dihydrolipoyllysine-residue succinyltransferase] S-succinyldihydrolipoyllysine => Succinyl-CoA + Enzyme N6-(dihydrolipoyl)lysine. Succinyl-CoA + Enzyme N6-(dihydrolipoyl)lysine <=> CoA + [Dihydrolipoyllysine-residue succinyltransferase] S-succinyldihydrolipoyllysine (R02570, EC 2.3.1.61). Catalysed by multifunctional 2-oxoglutarate metabolism enzyme: kgd.
3. Enzyme N6-(dihydrolipoyl)lysine <=> Enzyme N6-(lipoyl)lysine. Reaction R07618 (B1R94_03765, B1R94_28905), as in step 4 of module M00307.
Alternative to steps 1-2: 2-Oxoglutarate <=> Succinyl-CoA. 2 Reduced ferredoxin + Succinyl-CoA + CO2 + 2 H+ <=> 2 Oxidized ferredoxin + 2-Oxoglutarate + CoA (R01197, EC 1.2.7.11, 1.2.7.3). Catalysed by 2-oxoglutarate/2-oxoacid ferredoxin oxidoreductase subunit alpha: B1R94_09505; 2-oxoglutarate/2-oxoacid ferredoxin oxidoreductase subunit beta: B1R94_09510.
4. Succinyl-CoA <=> Succinate. Reaction R00405 or R00432 or R00727 or R10343.
5. Succinate <=> Fumarate. Quinone + Succinate <=> Hydroquinone + Fumarate (R02164, EC 1.3.5.1). Catalysed by succinate dehydrogenase flavoprotein subunit: B1R94_01660, B1R94_21750; succinate dehydrogenase iron-sulfur subunit: B1R94_21755; succinate dehydrogenase cytochrome b subunit: B1R94_21740; succinate dehydrogenase membrane anchor subunit: B1R94_21745.
6. Fumarate <=> (S)-Malate. (S)-Malate <=> Fumarate + H2O (R01082, EC 4.2.1.2). Catalysed by fumarate hydratase, class II: aspA (B1R94_06345), B1R94_28320.
7. (S)-Malate <=> Oxaloacetate. Reaction R00342 or R00361.

Trehalose biosynthesis, D-glucose-1P => trehalose (module M00565, partly present):
1. D-Glucose 1-phosphate <=> ADP-glucose. ATP + D-Glucose 1-phosphate <=> Diphosphate + ADP-glucose (R00948, EC 2.7.7.27). Catalysed by glucose-1-phosphate adenylyltransferase: B1R94_06965.
2. ADP-glucose <=> Amylose. Reaction R02421.
3. Amylose <=> Starch (R02110, EC 2.4.1.18). Catalysed by 1,4-alpha-glucan branching enzyme: B1R94_19080.
4. Starch <=> Maltodextrin. Reaction R11261.
5. Maltodextrin <=> 1-alpha-D-[(1->4)-alpha-D-Glucosyl](n-1)-alpha-D-glucopyranoside (R01824, EC 5.4.99.15). Catalysed by (1->4)-alpha-D-glucan 1-alpha-D-glucosylmutase: B1R94_15505.
6. 1-alpha-D-[(1->4)-alpha-D-Glucosyl](n-1)-alpha-D-glucopyranoside <=> alpha,alpha-Trehalose. 1-alpha-D-[(1->4)-alpha-D-Glucosyl](n-1)-alpha-D-glucopyranoside + H2O <=> alpha,alpha-Trehalose + Maltodextrin (R11256, EC 3.2.1.141). Catalysed by maltooligosyltrehalose trehalohydrolase: B1R94_15510.

Glyoxylate cycle (module M00012, partly present):
1. Acetyl-CoA + Oxaloacetate <=> Citrate. Citrate + CoA <=> Acetyl-CoA + H2O + Oxaloacetate (R00351, EC 2.3.3.1). Catalysed by citrate synthase: B1R94_23875, B1R94_23900.
2. Citrate <=> cis-Aconitate. Reaction R01325.
3. cis-Aconitate <=> Isocitrate. Reaction R01900.
4. Isocitrate <=> Glyoxylate. Isocitrate <=> Succinate + Glyoxylate (R00479, EC 4.1.3.1). Catalysed by isocitrate/methylisocitrate lyase: B1R94_03795, B1R94_14180.
5. Acetyl-CoA + Glyoxylate <=> (S)-Malate. (S)-Malate + CoA <=> Acetyl-CoA + H2O + Glyoxylate (R00472, EC 2.3.3.9). Catalysed by malate synthase: B1R94_13855.
6. (S)-Malate <=> Oxaloacetate. Reaction R00342.

Ketone body biosynthesis, acetyl-CoA => acetoacetate/3-hydroxybutyrate/acetone (module M00088, partly present):
1. Acetyl-CoA <=> Acetoacetyl-CoA. Reaction R00238 (B1R94_06210, B1R94_08065, B1R94_23210, B1R94_23605, B1R94_24070, B1R94_24175, B1R94_24830, B1R94_25190, B1R94_25325, B1R94_03210, B1R94_06040, B1R94_06550, B1R94_08275, B1R94_16495), as in step 28 of module M00087.
2. Acetoacetyl-CoA + Acetyl-CoA <=> (S)-3-Hydroxy-3-methylglutaryl-CoA. Reaction R01978.
3. (S)-3-Hydroxy-3-methylglutaryl-CoA <=> Acetoacetate + Acetyl-CoA. (S)-3-Hydroxy-3-methylglutaryl-CoA <=> Acetyl-CoA + Acetoacetate (R01360, EC 4.1.3.4). Catalysed by hydroxymethylglutaryl-CoA lyase: B1R94_28790.
4. Acetoacetate <=> (R)-3-Hydroxybutanoate. (R)-3-Hydroxybutanoate + NAD+ <=> Acetoacetate + NADH + H+ (R01361, EC 1.1.1.30). Catalysed by 3-hydroxybutyrate dehydrogenase: B1R94_25430.
5. From the product of step 3: Acetoacetate <=> Acetone. Reaction R01366.

Guanine ribonucleotide degradation, GMP => Urate (module M00959, partly present):
1. GMP <=> Guanosine. GMP + H2O <=> Guanosine + Orthophosphate (R01227, EC 3.1.3.5). Catalysed by 5'-nucleotidase: B1R94_18325.
2. Guanosine <=> Guanine. Reaction R02147.
3. Guanine <=> Xanthine. Guanine + H2O <=> Xanthine + Ammonia (R01676, EC 3.5.4.3). Catalysed by guanine deaminase: B1R94_02960.
4. Xanthine <=> Urate. Xanthine + NAD+ + H2O <=> Urate + NADH + H+ (R02103, EC 1.17.1.4). Catalysed by xanthine dehydrogenase YagT iron-sulfur-binding subunit: B1R94_14780, B1R94_23345.

Galactofuranan biosynthesis, decaprenyl phosphate + UDP-GlcNAc (+ dTDP-Rha/UDP-Galf) => GL-5 (module M00888, partly present):
1. Decaprenol phosphate + UDP-N-acetyl-D-glucosamine <=> GlcNAc-pyrophosphoryldecaprenol. Reaction R12075.
2. GlcNAc-pyrophosphoryldecaprenol + dTDP-L-rhamnose <=> Rhamnosyl-N-acetyl-glucosaminyl-decaprenyl diphosphate. Reaction R12077.
3. Rhamnosyl-N-acetyl-glucosaminyl-decaprenyl diphosphate + UDP-alpha-D-galactofuranose <=> Glycolipid 3. UDP-alpha-D-galactofuranose + Rhamnosyl-N-acetyl-glucosaminyl-decaprenyl diphosphate <=> UDP + Glycolipid 3 (R12078, EC 2.4.1.287). Catalysed by rhamnopyranosyl-N-acetylglucosaminyl-diphospho-decaprenol beta-1,3/1,4-galactofuranosyltransferase: B1R94_27145.
4. Glycolipid 3 <=> Glycolipid 4. UDP-alpha-D-galactofuranose + Glycolipid 3 <=> UDP + Glycolipid 4 (R12079, EC 2.4.1.287). Catalysed by rhamnopyranosyl-N-acetylglucosaminyl-diphospho-decaprenol beta-1,3/1,4-galactofuranosyltransferase: B1R94_27145.
5. Glycolipid 4 <=> Glycolipid 5. UDP-alpha-D-galactofuranose + Glycolipid 4 <=> UDP + Glycolipid 5 (R12080, EC 2.4.1.288). Catalysed by galactofuranosylgalactofuranosylrhamnosyl-N-acetylglucosaminyl-diphospho-decaprenol beta-1,5/1,6-galactofuranosyltransferase: B1R94_27320.

GABA biosynthesis, eukaryotes, putrescine => GABA (module M00135, partly present):
1. Putrescine <=> N-Acetylputrescine. Reaction R01156.
2. N-Acetylputrescine <=> N4-Acetylaminobutanal. N-Acetylputrescine + H2O + Oxygen <=> N4-Acetylaminobutanal + Ammonia + Hydrogen peroxide (R04025, EC 1.4.3.4). Catalysed by monoamine oxidase: B1R94_20625, B1R94_26795.
3. N4-Acetylaminobutanal <=> 4-Acetamidobutanoate. N4-Acetylaminobutanal + NAD+ + H2O <=> 4-Acetamidobutanoate + NADH + H+ (R05050, EC 1.2.1.3). Catalysed by aldehyde dehydrogenase (NAD+): B1R94_00980, B1R94_01500, B1R94_13695, B1R94_14160, B1R94_20150, B1R94_24580.
4. 4-Acetamidobutanoate <=> 4-Aminobutanoate. Reaction R01987.

Further reactions:
Acetoacetyl-[acp] <=> (3R)-3-Hydroxybutanoyl-[acyl-carrier protein]. (3R)-3-Hydroxybutanoyl-[acyl-carrier protein] + NADP+ <=> Acetoacetyl-[acp] + NADPH + H+ (R04533, EC 1.1.1.100). Catalysed by 3-oxoacyl-[acyl-carrier protein] reductase: B1R94_00490, B1R94_01600, B1R94_11975, B1R94_23285, B1R94_23790, B1R94_23840, B1R94_24180, B1R94_25335, B1R94_26440.
3-Oxohexanoyl-[acp] <=> (3R)-3-Hydroxyhexanoyl-[acyl-carrier protein]. (3R)-3-Hydroxyhexanoyl-[acyl-carrier protein] + NADP+ <=> 3-Oxohexanoyl-[acp] + NADPH + H+ (R04953, EC 1.1.1.100). Catalysed by 3-oxoacyl-[acyl-carrier protein] reductase: B1R94_00490, B1R94_01600, B1R94_11975, B1R94_23285, B1R94_23790, B1R94_23840, B1R94_24180, B1R94_25335, B1R94_26440.
3-Oxooctanoyl-[acp] <=> (3R)-3-Hydroxyoctanoyl-[acyl-carrier protein]. (3R)-3-Hydroxyoctanoyl-[acyl-carrier protein] + NADP+ <=> 3-Oxooctanoyl-[acp] + NADPH + H+ (R04536, EC 1.1.1.100). Catalysed by 3-oxoacyl-[acyl-carrier protein] reductase: B1R94_00490, B1R94_01600, B1R94_11975, B1R94_23285, B1R94_23790, B1R94_23840, B1R94_24180, B1R94_25335, B1R94_26440.
3-Oxodecanoyl-[acp] <=> (3R)-3-Hydroxydecanoyl-[acyl-carrier protein]. (3R)-3-Hydroxydecanoyl-[acyl-carrier protein] + NADP+ <=> 3-Oxodecanoyl-[acp] + NADPH (R04534, EC 1.1.1.100). Catalysed by 3-oxoacyl-[acyl-carrier protein] reductase: B1R94_00490, B1R94_01600, B1R94_11975, B1R94_23285, B1R94_23790, B1R94_23840, B1R94_24180, B1R94_25335, B1R94_26440.
3-Oxododecanoyl-[acp] <=> (3R)-3-Hydroxydodecanoyl-[acyl-carrier protein]. (3R)-3-Hydroxydodecanoyl-[acyl-carrier protein] + NADP+ <=> 3-Oxododecanoyl-[acp] + NADPH + H+ (R04964, EC 1.1.1.100). Catalysed by 3-oxoacyl-[acyl-carrier protein] reductase: B1R94_00490, B1R94_01600, B1R94_11975, B1R94_23285, B1R94_23790, B1R94_23840, B1R94_24180, B1R94_25335, B1R94_26440.
3-Oxotetradecanoyl-[acp] <=> (3R)-3-Hydroxytetradecanoyl-[acyl-carrier protein]. (3R)-3-Hydroxytetradecanoyl-[acyl-carrier protein] + NADP+ <=> 3-Oxotetradecanoyl-[acp] + NADPH + H+ (R04566, EC 1.1.1.100). Catalysed by 3-oxoacyl-[acyl-carrier protein] reductase: B1R94_00490, B1R94_01600, B1R94_11975, B1R94_23285, B1R94_23790, B1R94_23840, B1R94_24180, B1R94_25335, B1R94_26440.
3-Oxohexadecanoyl-[acp] <=> (3R)-3-Hydroxypalmitoyl-[acyl-carrier protein]. (3R)-3-Hydroxypalmitoyl-[acyl-carrier protein] + NADP+ <=> 3-Oxohexadecanoyl-[acp] + NADPH + H+ (R04543, EC 1.1.1.100). Catalysed by 3-oxoacyl-[acyl-carrier protein] reductase: B1R94_00490, B1R94_01600, B1R94_11975, B1R94_23285, B1R94_23790, B1R94_23840, B1R94_24180, B1R94_25335, B1R94_26440.
3-Hydroxypropionyl-CoA <=> Propenoyl-CoA. 3-Hydroxypropionyl-CoA <=> Propenoyl-CoA + H2O (R03045, EC 4.2.1.17). Catalysed by enoyl-CoA hydratase: B1R94_06190, B1R94_08755, B1R94_15790, B1R94_19115; 3-hydroxyacyl-CoA dehydrogenase / enoyl-CoA hydratase / 3-hydroxybutyryl-CoA epimerase: B1R94_24065.
Long-chain (3R)-3-hydroxyacyl-[acyl-carrier protein] => Long-chain trans-2-enoyl-[acyl-carrier protein]. Long-chain (3R)-3-hydroxyacyl-[acyl-carrier protein] <=> Long-chain trans-2-enoyl-[acyl-carrier protein] + H2O (R13260, EC 4.2.1.-). Catalysed by meromycolic acid (3R)-3-hydroxyacyl-[acyl-carrier protein] dehydratase HadB: B1R94_04865.
Very-long-chain (3R)-3-hydroxyacyl-[acyl-carrier protein] => Very-long-chain trans-2-enoyl-[acyl-carrier protein]. Very-long-chain (3R)-3-hydroxyacyl-[acyl-carrier protein] <=> Very-long-chain trans-2-enoyl-[acyl-carrier protein] + H2O (R13264, EC 4.2.1.-). Catalysed by meromycolic acid (3R)-3-hydroxyacyl-[acyl-carrier protein] dehydratase HadB: B1R94_04865.
Ultra-long-chain mono-unsaturated (3R)-3-hydroxyacyl-[acyl-carrier protein] <=> Ultra-long-chain mono-unsaturated trans-2-enoyl-[acyl-carrier protein]. Ultra-long-chain mono-unsaturated (3R)-3-hydroxyacyl-[acyl-carrier protein] <=> Ultra-long-chain mono-unsaturated trans-2-enoyl-[acyl-carrier protein] + H2O (R13268, EC 4.2.1.-). Catalysed by meromycolic acid (3R)-3-hydroxyacyl-[acyl-carrier protein] dehydratase HadB: B1R94_04865.
Ultra-long-chain di-unsaturated (3R)-3-hydroxyacyl-[acyl-carrier protein] <=> Ultra-long-chain di-unsaturated trans-2-enoyl-[acyl-carrier protein]. Ultra-long-chain di-unsaturated (3R)-3-hydroxyacyl-[acyl-carrier protein] <=> Ultra-long-chain di-unsaturated trans-2-enoyl-[acyl-carrier protein] + H2O (R13272, EC 4.2.1.-). Catalysed by meromycolic acid (3R)-3-hydroxyacyl-[acyl-carrier protein] dehydratase HadB: B1R94_04865.
2-Hydroxymuconate <=> gamma-Oxalocrotonate (R03966, EC 5.3.2.6). Catalysed by 4-oxalocrotonate tautomerase: B1R94_25045.
gamma-Oxalocrotonate <=> 2-Hydroxy-2,4-pentadienoate. gamma-Oxalocrotonate <=> 2-Hydroxy-2,4-pentadienoate + CO2 (R02602, EC 4.1.1.77). Catalysed by 2-oxo-3-hexenedioate decarboxylase: B1R94_25050.
2-Hydroxy-2,4-pentadienoate <=> 4-Hydroxy-2-oxopentanoate. 2-Hydroxy-2,4-pentadienoate + H2O <=> 4-Hydroxy-2-oxopentanoate (R02601, EC 4.2.1.80). Catalysed by 2-keto-4-pentenoate hydratase: B1R94_24990.
Acetaldehyde <=> Acetyl-CoA. Acetaldehyde + CoA + NAD+ <=> Acetyl-CoA + NADH + H+ (R00228, EC 1.2.1.10). Catalysed by acetaldehyde dehydrogenase / alcohol dehydrogenase: B1R94_02620; acetaldehyde dehydrogenase: B1R94_14310, B1R94_19670, B1R94_24985.
2-Hydroxy-5-methyl-cis,cis-muconate <=> 2-Oxo-5-methyl-cis-muconate (R05389, EC 5.3.2.6). Catalysed by 4-oxalocrotonate tautomerase: B1R94_25045.
2-Oxo-5-methyl-cis-muconate <=> 2-Hydroxy-cis-hex-2,4-dienoate. 2-Oxo-5-methyl-cis-muconate <=> 2-Hydroxy-cis-hex-2,4-dienoate + CO2 (R05374, EC 4.1.1.77). Catalysed by 2-oxo-3-hexenedioate decarboxylase: B1R94_25050.
OPC8-CoA <=> trans-2-Enoyl-OPC8-CoA. OPC8-CoA + FAD <=> trans-2-Enoyl-OPC8-CoA + FADH2 (R07888, EC 1.3.3.6). Catalysed by acyl-CoA oxidase: B1R94_10125.
3-Oxo-OPC8-CoA <=> OPC6-CoA. OPC6-CoA + Acetyl-CoA <=> CoA + 3-Oxo-OPC8-CoA (R07891, EC 2.3.1.16). Catalysed by acetyl-CoA acyltransferase: B1R94_03210, B1R94_06040, B1R94_06550, B1R94_08275, B1R94_16495.
OPC6-CoA <=> trans-2-Enoyl-OPC6-CoA. OPC6-CoA + FAD <=> trans-2-Enoyl-OPC6-CoA + FADH2 (R07892, EC 1.3.3.6). Catalysed by acyl-CoA oxidase: B1R94_10125.
3-Oxo-OPC6-CoA <=> OPC4-CoA. OPC4-CoA + Acetyl-CoA <=> CoA + 3-Oxo-OPC6-CoA (R07895, EC 2.3.1.16). Catalysed by acetyl-CoA acyltransferase: B1R94_03210, B1R94_06040, B1R94_06550, B1R94_08275, B1R94_16495.
OPC4-CoA <=> trans-2-Enoyl-OPC4-CoA. OPC4-CoA + FAD <=> trans-2-Enoyl-OPC4-CoA + FADH2 (R07896, EC 1.3.3.6). Catalysed by acyl-CoA oxidase: B1R94_10125.
3-Oxo-OPC4-CoA <=> (+)-7-Isojasmonic acid CoA. (+)-7-Isojasmonic acid CoA + Acetyl-CoA <=> CoA + 3-Oxo-OPC4-CoA (R07899, EC 2.3.1.16). Catalysed by acetyl-CoA acyltransferase: B1R94_03210, B1R94_06040, B1R94_06550, B1R94_08275, B1R94_16495.
Pyruvate <=> Phosphoenolpyruvate. ATP + Pyruvate + H2O <=> AMP + Phosphoenolpyruvate + Orthophosphate (R00199, EC 2.7.9.2). Catalysed by pyruvate, water dikinase: B1R94_08420, B1R94_25060, B1R94_25065.
Phosphoenolpyruvate <=> Oxaloacetate. Orthophosphate + Oxaloacetate <=> H2O + Phosphoenolpyruvate + CO2 (R00345, EC 4.1.1.31). Catalysed by phosphoenolpyruvate carboxylase: B1R94_15930.
(2S)-Ethylmalonyl-CoA <=> (2R)-Ethylmalonyl-CoA (R09979, EC 5.1.99.1). Catalysed by methylmalonyl-CoA/ethylmalonyl-CoA epimerase: B1R94_08060.
2-Oxoglutarate <=> L-Glutamate. L-Glutamate + NADP+ + H2O <=> 2-Oxoglutarate + Ammonia + NADPH + H+ (R00248, EC 1.4.1.13). Catalysed by glutamate synthase (NADPH) large chain: B1R94_15295, B1R94_27560; glutamate synthase (NADPH) small chain: gltD (B1R94_15290).
CO2 + D-Ribulose 1,5-bisphosphate <=> 3-Phospho-D-glycerate. D-Ribulose 1,5-bisphosphate + CO2 + H2O <=> 2 3-Phospho-D-glycerate (R00024, EC 4.1.1.39). Catalysed by ribulose-bisphosphate carboxylase large chain: rbcL (B1R94_18940); ribulose-bisphosphate carboxylase small chain: B1R94_18935.
D-Fructose 6-phosphate + D-Glyceraldehyde 3-phosphate <=> D-Erythrose 4-phosphate + D-Xylulose 5-phosphate (R01067, EC 2.2.1.1). Catalysed by transketolase: B1R94_12700.
D-Erythrose 4-phosphate + Glycerone phosphate <=> Sedoheptulose 1,7-bisphosphate. Sedoheptulose 1,7-bisphosphate <=> Glycerone phosphate + D-Erythrose 4-phosphate (R01829, EC 4.1.2.13). Catalysed by fructose-bisphosphate aldolase, class I: B1R94_22030.
Sedoheptulose 7-phosphate + D-Glyceraldehyde 3-phosphate <=> D-Ribose 5-phosphate + D-Xylulose 5-phosphate (R01641, EC 2.2.1.1). Catalysed by transketolase: B1R94_12700.
GTP <=> Formamidopyrimidine nucleoside triphosphate. GTP + H2O <=> Formamidopyrimidine nucleoside triphosphate (R00428, EC 3.5.4.16). Catalysed by GTP cyclohydrolase IA: B1R94_25740.
Formamidopyrimidine nucleoside triphosphate <=> 2,5-Diaminopyrimidine nucleoside triphosphate. Formamidopyrimidine nucleoside triphosphate + H2O <=> 2,5-Diaminopyrimidine nucleoside triphosphate + Formate (R05046, EC 3.5.4.16). Catalysed by GTP cyclohydrolase IA: B1R94_25740.
2,5-Diaminopyrimidine nucleoside triphosphate <=> 2,5-Diamino-6-(5'-triphosphoryl-3',4'-trihydroxy-2'-oxopentyl)-amino-4-oxopyrimidine (R05048, EC 3.5.4.16). Catalysed by GTP cyclohydrolase IA: B1R94_25740.
2,5-Diamino-6-(5'-triphosphoryl-3',4'-trihydroxy-2'-oxopentyl)-amino-4-oxopyrimidine <=> 7,8-Dihydroneopterin 3'-triphosphate. 7,8-Dihydroneopterin 3'-triphosphate + H2O <=> 2,5-Diamino-6-(5'-triphosphoryl-3',4'-trihydroxy-2'-oxopentyl)-amino-4-oxopyrimidine (R04639, EC 3.5.4.16). Catalysed by GTP cyclohydrolase IA: B1R94_25740.
Dihydropteroate <=> Dihydrofolate. ATP + Dihydropteroate + L-Glutamate <=> ADP + Orthophosphate + Dihydrofolate (R02237, EC 6.3.2.12, 6.3.2.17). Catalysed by dihydrofolate synthase / folylpolyglutamate synthase: B1R94_09560.
5'-Methylthioadenosine <=> S-Methyl-5-thio-D-ribose 1-phosphate. 5'-Methylthioadenosine + Orthophosphate <=> Adenine + S-Methyl-5-thio-D-ribose 1-phosphate (R01402, EC 2.4.2.28). Catalysed by 5'-methylthioadenosine phosphorylase: B1R94_04220.
5-Phospho-alpha-D-ribose 1-diphosphate + L-Glutamine <=> 5-Phosphoribosylamine. 5-Phosphoribosylamine + Diphosphate + L-Glutamate <=> L-Glutamine + 5-Phospho-alpha-D-ribose 1-diphosphate + H2O (R01072, EC 2.4.2.14). Catalysed by amidophosphoribosyltransferase: B1R94_24385.
5-Phosphoribosylamine <=> 5'-Phosphoribosylglycinamide. ATP + 5-Phosphoribosylamine + Glycine <=> ADP + Orthophosphate + 5'-Phosphoribosylglycinamide (R04144, EC 6.3.4.13). Catalysed by phosphoribosylamine---glycine ligase: B1R94_24540.
5'-Phosphoribosyl-N-formylglycinamide <=> 2-(Formamido)-N1-(5'-phosphoribosyl)acetamidine. ATP + 5'-Phosphoribosyl-N-formylglycinamide + L-Glutamine + H2O <=> ADP + Orthophosphate + 2-(Formamido)-N1-(5'-phosphoribosyl)acetamidine + L-Glutamate (R04463, EC 6.3.5.3). Catalysed by phosphoribosylformylglycinamidine synthase subunit PurQ / glutaminase: B1R94_24450.
1-(5'-Phosphoribosyl)-5-amino-4-(N-succinocarboxamide)-imidazole <=> 1-(5'-Phosphoribosyl)-5-amino-4-imidazolecarboxamide. 1-(5'-Phosphoribosyl)-5-amino-4-(N-succinocarboxamide)-imidazole <=> Fumarate + 1-(5'-Phosphoribosyl)-5-amino-4-imidazolecarboxamide (R04559, EC 4.3.2.2). Catalysed by adenylosuccinate lyase: B1R94_24515.
Pyruvate <=> (S)-2-Acetolactate. (S)-2-Acetolactate + CO2 <=> 2 Pyruvate (R00226, EC 2.2.1.6). Catalysed by acetolactate synthase I/II/III large subunit: B1R94_18765, B1R94_20715, B1R94_24770; acetolactate synthase I/III small subunit: B1R94_18760.
2-Oxobutanoate <=> (S)-2-Aceto-2-hydroxybutanoate. Pyruvate + 2-Oxobutanoate <=> (S)-2-Aceto-2-hydroxybutanoate + CO2 (R08648, EC 2.2.1.6). Catalysed by acetolactate synthase I/II/III large subunit: B1R94_18765, B1R94_20715, B1R94_24770; acetolactate synthase I/III small subunit: B1R94_18760.
Phosphoenolpyruvate <=> Pyruvate. ATP + Pyruvate <=> ADP + Phosphoenolpyruvate (R00200, EC 2.7.1.40). Catalysed by pyruvate kinase: B1R94_11300, B1R94_15285.
5-Aminopentanoate <=> 5-Oxopentanoate. 5-Aminopentanoate + 2-Oxoglutarate <=> 5-Oxopentanoate + L-Glutamate (R02274, EC 2.6.1.48). Catalysed by 4-aminobutyrate aminotransferase / (S)-3-amino-2-methylpropionate transaminase / 5-aminovalerate transaminase: B1R94_16685.
5-Oxopentanoate <=> Glutarate. 5-Oxopentanoate + NAD+ + H2O <=> Glutarate + NADH + H+ (R02401, EC 1.2.1.20). Catalysed by succinate-semialdehyde dehydrogenase / glutarate-semialdehyde dehydrogenase: B1R94_12675, B1R94_19505, B1R94_23315.
Glutaryl-CoA <=> Crotonoyl-CoA. Glutaryl-CoA + Electron-transferring flavoprotein <=> Crotonoyl-CoA + Reduced electron-transferring flavoprotein + CO2 (R02488, EC 1.3.8.6). Catalysed by glutaryl-CoA dehydrogenase: B1R94_01935.
1,4-Dihydroxy-2-naphthoyl-CoA <=> 1,4-Dihydroxy-2-naphthoate. 1,4-Dihydroxy-2-naphthoyl-CoA + H2O <=> 1,4-Dihydroxy-2-naphthoate + CoA (R07262, EC 3.1.2.28). Catalysed by 1,4-dihydroxy-2-naphthoyl-CoA hydrolase: B1R94_13810.
L-Histidinol phosphate <=> L-Histidinol. L-Histidinol phosphate + H2O <=> L-Histidinol + Orthophosphate (R03013, EC 3.1.3.15). Catalysed by histidinol-phosphatase (PHP family): B1R94_14225.
Glycine <=> L-Serine. 5,10-Methylenetetrahydrofolate + Glycine + H2O <=> Tetrahydrofolate + L-Serine (R00945, EC 2.1.2.1). Catalysed by glycine hydroxymethyltransferase: B1R94_06315.
D-Glycerate <=> 2-Phospho-D-glycerate. D-Glycerate + ATP <=> 2-Phospho-D-glycerate + ADP (R08572, EC 2.7.1.165). Catalysed by glycerate 2-kinase: B1R94_10995.
(S)-4-Amino-5-oxopentanoate <=> 5-Aminolevulinate. 5-Aminolevulinate <=> (S)-4-Amino-5-oxopentanoate (R02272, EC 5.4.3.8). Catalysed by glutamate-1-semialdehyde 2,1-aminomutase: B1R94_04165, B1R94_05235, B1R94_12745.
D-Ribulose 1,5-bisphosphate <=> 2-Phosphoglycolate + 3-Phospho-D-glycerate. D-Ribulose 1,5-bisphosphate + Oxygen <=> 3-Phospho-D-glycerate + 2-Phosphoglycolate (R03140, EC 4.1.1.39). Catalysed by ribulose-bisphosphate carboxylase large chain: rbcL; ribulose-bisphosphate carboxylase small chain: B1R94_18935.
2-Phosphoglycolate <=> Glycolate. 2-Phosphoglycolate + H2O <=> Glycolate + Orthophosphate (R01334, EC 3.1.3.18). Catalysed by phosphoglycolate phosphatase: B1R94_10745, B1R94_14245.
Glycolate + Oxygen <=> Glyoxylate + Hydrogen peroxide (R00475, EC 1.1.3.15). Catalysed by glycolate dehydrogenase FAD-linked subunit: B1R94_07305, B1R94_08520, B1R94_23770.
3-Ketoglutaryl-[acp] methyl ester <=> 3-Hydroxyglutaryl-[acp] methyl ester. 3-Ketoglutaryl-[acp] methyl ester + NADPH + H+ <=> 3-Hydroxyglutaryl-[acp] methyl ester + NADP+ (R10116, EC 1.1.1.100). Catalysed by 3-oxoacyl-[acyl-carrier protein] reductase: B1R94_00490, B1R94_01600, B1R94_11975, B1R94_23285, B1R94_23790, B1R94_23840, B1R94_24180, B1R94_25335, B1R94_26440.
3-Ketopimeloyl-[acp] methyl ester <=> 3-Hydroxypimeloyl-[acp] methyl ester. 3-Ketopimeloyl-[acp] methyl ester + NADPH + H+ <=> 3-Hydroxypimeloyl-[acp] methyl ester + NADP+ (R10120, EC 1.1.1.100). Catalysed by 3-oxoacyl-[acyl-carrier protein] reductase: B1R94_00490, B1R94_01600, B1R94_11975, B1R94_23285, B1R94_23790, B1R94_23840, B1R94_24180, B1R94_25335, B1R94_26440.
GTP <=> 2,5-Diamino-6-(5-phospho-D-ribosylamino)pyrimidin-4(3H)-one. GTP + 4 H2O <=> Formate + 2,5-Diamino-6-(5-phospho-D-ribosylamino)pyrimidin-4(3H)-one + 2 Orthophosphate (R00425, EC 3.5.4.25). Catalysed by 3,4-dihydroxy 2-butanone 4-phosphate synthase / GTP cyclohydrolase II: B1R94_28760.
D-Ribulose 5-phosphate <=> L-3,4-Dihydroxybutan-2-one 4-phosphate. D-Ribulose 5-phosphate <=> L-3,4-Dihydroxybutan-2-one 4-phosphate + Formate (R07281, EC 4.1.99.12). Catalysed by 3,4-dihydroxy 2-butanone 4-phosphate synthase / GTP cyclohydrolase II: B1R94_28760.
Riboflavin <=> FMN. ATP + Riboflavin <=> ADP + FMN (R00549, EC 2.7.1.26). Catalysed by riboflavin kinase / FMN adenylyltransferase: B1R94_17735.
FMN <=> FAD. ATP + FMN <=> Diphosphate + FAD (R00161, EC 2.7.7.2). Catalysed by riboflavin kinase / FMN adenylyltransferase: B1R94_17735.
Thiamin monophosphate <=> Thiamin diphosphate. ATP + Thiamin monophosphate <=> ADP + Thiamin diphosphate (R00617, EC 2.7.4.16). Catalysed by thiamine-monophosphate kinase: B1R94_18620.
Demethylmenaquinol <=> Menaquinol. Demethylmenaquinol + S-Adenosyl-L-methionine <=> Menaquinol + S-Adenosyl-L-homocysteine (R09736, EC 2.1.1.163). Catalysed by demethylmenaquinone methyltransferase / 2-methoxy-6-polyprenyl-1,4-benzoquinol methylase: B1R94_04480.
2-Methoxy-6-all-trans-polyprenyl-1,4-benzoquinol <=> 5-Methoxy-2-methyl-3-(all-trans-polyprenyl)benzene-1,4-diol. S-Adenosyl-L-methionine + 2-Methoxy-6-all-trans-polyprenyl-1,4-benzoquinol <=> S-Adenosyl-L-homocysteine + 5-Methoxy-2-methyl-3-(all-trans-polyprenyl)benzene-1,4-diol (R09737, EC 2.1.1.201). Catalysed by demethylmenaquinone methyltransferase / 2-methoxy-6-polyprenyl-1,4-benzoquinol methylase: B1R94_04480.
O-Succinyl-L-homoserine <=> L-Cystathionine. O-Succinyl-L-homoserine + L-Cysteine <=> L-Cystathionine + Succinate (R03260, EC 2.5.1.48). Catalysed by cystathionine gamma-synthase: B1R94_06240.
trans-Cinnamate <=> cis-3-(3-Carboxyethenyl)-3,5-cyclohexadiene-1,2-diol. trans-Cinnamate + Oxygen + NADH + H+ <=> cis-3-(3-Carboxyethenyl)-3,5-cyclohexadiene-1,2-diol + NAD+ (R06783, EC 1.14.12.19). Catalysed by 3-phenylpropionate/trans-cinnamate dioxygenase ferredoxin reductase component: B1R94_05455.
5-Carboxy-2-pentenoyl-CoA <=> (3S)-3-Hydroxyadipyl-CoA. 5-Carboxy-2-pentenoyl-CoA + H2O <=> (3S)-3-Hydroxyadipyl-CoA (R06942, EC 4.2.1.17). Catalysed by enoyl-CoA hydratase: B1R94_06190, B1R94_08755, B1R94_15790, B1R94_19115; 3-hydroxyacyl-CoA dehydrogenase / enoyl-CoA hydratase / 3-hydroxybutyryl-CoA epimerase: B1R94_24065.
(3S)-3-Hydroxyadipyl-CoA <=> 3-Oxoadipyl-CoA. (3S)-3-Hydroxyadipyl-CoA + NAD+ <=> 3-Oxoadipyl-CoA + NADH + H+ (R06941, EC 1.1.1.157, 1.1.1.35). Catalysed by 3-hydroxybutyryl-CoA dehydrogenase: B1R94_03800, B1R94_28285; 3-hydroxyacyl-CoA dehydrogenase / enoyl-CoA hydratase / 3-hydroxybutyryl-CoA epimerase: B1R94_24065.
3-Oxoadipyl-CoA <=> Succinyl-CoA. Succinyl-CoA + Acetyl-CoA <=> CoA + 3-Oxoadipyl-CoA (R00829, EC 2.3.1.16). Catalysed by acetyl-CoA acyltransferase: B1R94_03210, B1R94_06040, B1R94_06550, B1R94_08275, B1R94_16495.
Nicotinate D-ribonucleotide <=> Deamino-NAD+. ATP + Nicotinate D-ribonucleotide <=> Diphosphate + Deamino-NAD+ (R03005, EC 2.7.7.1). Catalysed by HTH-type transcriptional regulator, transcriptional repressor of NAD biosynthesis genes: B1R94_04580.
(2S,3R)-3-Hydroxybutane-1,2,3-tricarboxylate <=> Succinate. (2S,3R)-3-Hydroxybutane-1,2,3-tricarboxylate <=> Pyruvate + Succinate (R00409, EC 4.1.3.30). Catalysed by isocitrate/methylisocitrate lyase: B1R94_03795, B1R94_14180.
4-Methyl-2-oxopentanoate + Thiamin diphosphate <=> 3-Methyl-1-hydroxybutyl-ThPP + CO2 (R07601, EC 1.2.4.4). Catalysed by 2-oxoisovalerate dehydrogenase E1 component subunit alpha: B1R94_08725, B1R94_28890; 2-oxoisovalerate dehydrogenase E1 component subunit beta: B1R94_08730.
3-Methyl-1-hydroxybutyl-ThPP + Enzyme N6-(lipoyl)lysine <=> [Dihydrolipoyllysine-residue (2-methylpropanoyl)transferase] S-(3-methylbutanoyl)dihydrolipoyllysine + Thiamin diphosphate (R07602, EC 1.2.4.4). Catalysed by 2-oxoisovalerate dehydrogenase E1 component subunit alpha: B1R94_08725, B1R94_28890; 2-oxoisovalerate dehydrogenase E1 component subunit beta: B1R94_08730.
3-Methylbutanoyl-CoA <=> 3-Methylcrotonyl-CoA. 3-Methylbutanoyl-CoA + FAD <=> 3-Methylcrotonyl-CoA + FADH2 (R04095, EC 1.3.8.7). Catalysed by acyl-CoA dehydrogenase: B1R94_00715, B1R94_01010, B1R94_01460, B1R94_02825, B1R94_06050, B1R94_08435, B1R94_10880, B1R94_16420, B1R94_20165, B1R94_20450, B1R94_20510, B1R94_26990, B1R94_28550.
3-Methylcrotonyl-CoA <=> 3-Methylglutaconyl-CoA. ATP + 3-Methylcrotonyl-CoA + HCO3- <=> ADP + Orthophosphate + 3-Methylglutaconyl-CoA (R04138, EC 6.4.1.4). Catalysed by 3-methylcrotonyl-CoA carboxylase alpha subunit: B1R94_08705.
2-C-Methyl-D-erythritol 4-phosphate <=> 4-(Cytidine 5'-diphospho)-2-C-methyl-D-erythritol. 2-C-Methyl-D-erythritol 4-phosphate + CTP <=> 4-(Cytidine 5'-diphospho)-2-C-methyl-D-erythritol + Diphosphate (R05633, EC 2.7.7.60). Catalysed by 2-C-methyl-D-erythritol 4-phosphate cytidylyltransferase: B1R94_25545.
2-Phospho-4-(cytidine 5'-diphospho)-2-C-methyl-D-erythritol <=> 2-C-Methyl-D-erythritol 2,4-cyclodiphosphate. 2-Phospho-4-(cytidine 5'-diphospho)-2-C-methyl-D-erythritol <=> 2-C-Methyl-D-erythritol 2,4-cyclodiphosphate + CMP (R05637, EC 4.6.1.12). Catalysed by 2-C-methyl-D-erythritol 2,4-cyclodiphosphate synthase: B1R94_25540.
Pyruvate <=> L-Alanine. L-Alanine + 2-Oxoglutarate <=> Pyruvate + L-Glutamate (R00258, EC 2.6.1.2). Catalysed by alanine-synthesizing transaminase: B1R94_02750, B1R94_20670.
5,10-Methylenetetrahydromethanopterin <=> 5-Methyl-5,6,7,8-tetrahydromethanopterin. 5,10-Methylenetetrahydromethanopterin + Reduced coenzyme F420 <=> 5-Methyl-5,6,7,8-tetrahydromethanopterin + Coenzyme F420 (R04464, EC 1.5.98.2). Catalysed by 5,10-methylenetetrahydromethanopterin reductase: B1R94_12750.
(6Z,9Z,12Z,15Z,18Z,21Z)-Tetracosahexaenoyl-CoA => (2E,6Z,9Z,12Z,15Z,18Z,21Z)-Tetracosaheptaenoyl-CoA. (6Z,9Z,12Z,15Z,18Z,21Z)-Tetracosahexaenoyl-CoA + Oxygen <=> (2E,6Z,9Z,12Z,15Z,18Z,21Z)-Tetracosaheptaenoyl-CoA + Hydrogen peroxide (R07934, EC 1.3.3.6). Catalysed by acyl-CoA oxidase: B1R94_10125.
(6Z,9Z,12Z,15Z,18Z)-Tetracosapentaenoyl-CoA => (2E,6Z,9Z,12Z,15Z,18Z)-Tetracosahexaenoyl-CoA. (6Z,9Z,12Z,15Z,18Z)-Tetracosapentaenoyl-CoA + Oxygen <=> (2E,6Z,9Z,12Z,15Z,18Z)-Tetracosahexaenoyl-CoA + Hydrogen peroxide (R07950, EC 1.3.3.6). Catalysed by acyl-CoA oxidase: B1R94_10125.
Indoleglycerol phosphate <=> Indole. Indoleglycerol phosphate <=> Indole + D-Glyceraldehyde 3-phosphate (R02340, EC 4.2.1.20). Catalysed by tryptophan synthase alpha chain: B1R94_15325.
D-4'-Phosphopantothenate <=> (R)-4'-Phosphopantothenoyl-L-cysteine. CTP + D-4'-Phosphopantothenate + L-Cysteine <=> CMP + Diphosphate + (R)-4'-Phosphopantothenoyl-L-cysteine (R04231, EC 6.3.2.5). Catalysed by phosphopantothenoylcysteine decarboxylase / phosphopantothenate---cysteine ligase: B1R94_16180.
(R)-4'-Phosphopantothenoyl-L-cysteine <=> Pantetheine 4'-phosphate. (R)-4'-Phosphopantothenoyl-L-cysteine <=> Pantetheine 4'-phosphate + CO2 (R03269, EC 4.1.1.36). Catalysed by phosphopantothenoylcysteine decarboxylase / phosphopantothenate---cysteine ligase: B1R94_16180.
Phosphoenolpyruvate + D-Erythrose 4-phosphate <=> 2-Dehydro-3-deoxy-D-arabino-heptonate 7-phosphate. Phosphoenolpyruvate + D-Erythrose 4-phosphate + H2O <=> 2-Dehydro-3-deoxy-D-arabino-heptonate 7-phosphate + Orthophosphate (R01826, EC 2.5.1.54). Catalysed by 3-deoxy-7-phosphoheptulonate synthase: B1R94_11145.
Acetate <=> Acetyl-CoA. ATP + Acetate + CoA <=> AMP + Diphosphate + Acetyl-CoA (R00235, EC 6.2.1.1). Catalysed by acetyl-CoA synthetase: B1R94_02935, B1R94_26225.
L-4-Hydroxyphenylglycine + L-Arginine + L-Serine <=> Nocardicin G. 5 ATP + 3 L-4-Hydroxyphenylglycine + L-Arginine + L-Serine + H2O <=> 5 AMP + 5 Diphosphate + Nocardicin G + L-4-Hydroxyphenylglycyl-L-arginine (R10880). Catalysed by MbtH protein: B1R94_01765.
5-Aminopentanal <=> 5-Aminopentanoate. 5-Aminopentanal + NAD+ + H2O <=> 5-Aminopentanoate + NADH + H+ (R12215, EC 1.2.1.19). Catalysed by aminobutyraldehyde dehydrogenase: B1R94_14330.
IMP <=> Inosine. IMP + H2O <=> Inosine + Orthophosphate (R01126, EC 3.1.3.5). Catalysed by 5'-nucleotidase: B1R94_18325.
AMP <=> Adenosine. AMP + H2O <=> Adenosine + Orthophosphate (R00183, EC 3.1.3.5). Catalysed by 5'-nucleotidase: B1R94_18325.
